Path2Models BMID000000142627: Aminobenzoate degradation
Organism: Psychromonas sp. CNPT3
3 reactions and 3 genes.
The model assigns no subsystems; reactions are grouped by the KEGG pathway of their KEGG reaction, so a group may be only a fragment of its pathway. Arrows are two-way because the pipeline did not curate directions.

- H2O + crotonoyl-CoA(4-) ⇌ (S)-3-hydroxybutanoyl-CoA(4-) in the intracellular. (S)-3-Hydroxybutanoyl-CoA hydro-lyase (EC 4.2.1.-, 4.2.1.116, 4.2.1.17, 4.2.1.55), encoded by PCNPT3_06870. KEGG R03026.
- H2O + 4-nitrophenyl phosphate ⇌ H(+) + 4-nitrophenolate + phosphate in the intracellular. 4-Nitrophenyl phosphate phosphohydrolase (EC 3.1.3.1, 3.1.3.2, 3.1.3.41), encoded by PCNPT3_03320. KEGG R03024.
- H2O + Benzoyl phosphate ⇌ 2 H(+) + benzoate + phosphate in the intracellular. Benzoyl phosphate phosphohydrolase (EC 3.6.1.7), encoded by PCNPT3_06540. KEGG R01421.